Lipopolysaccharide biosynthesis in Bacteroides intestinalis KLE1704
Subsystem of AGORA2 Bacteroides intestinalis KLE1704, a genome-scale metabolic model of Bacteroides intestinalis KLE1704, version 2.01. It holds 30 reactions and 12 genes.

1. 3-deoxy-D-manno-octulosonic-acid 8-phosphate synthease, reversible, EC 2.5.1.55
   D-Arabinose 5-phosphate + H2O + Phosphoenolpyruvate <=> 3-Deoxy-D-manno-octulosonate 8-phosphate + phosphate  (cytosol)
   Genes: Bacteroides_intestinalis_KLE1704__.RAST.CDS.2716

2. 3-deoxy-manno-octulosonate-8-phosphatase, EC 3.1.3.45
   H2O + 3-Deoxy-D-manno-octulosonate 8-phosphate => 3-Deoxy-D-manno-2-octulosonate + phosphate  (cytosol)
   Genes: Bacteroides_intestinalis_KLE1704__.RAST.CDS.1799 or Bacteroides_intestinalis_KLE1704__.RAST.CDS.3755

3. 3-deoxy-manno-octulosonate cytidylyltransferase, EC 2.7.7.38
   CTP + 3-Deoxy-D-manno-2-octulosonate => CMP-3-deoxy-D-manno-octulosonate + Diphosphate  (cytosol)
   Genes: Bacteroides_intestinalis_KLE1704__.RAST.CDS.2205

4. 3-deoxy-D-manno-octulosonic acid transferase, EC 2.4.99.13
   CMP-3-deoxy-D-manno-octulosonate + KDO-lipid IV(A) <=> CMP + H+ + KDO(2)-lipid IV(A)  (cytosol)
   Genes: Bacteroides_intestinalis_KLE1704__.RAST.CDS.3422

5. Endotoxin Synthesis (lauroyl transferase), EC 2.3.1.-
   Dodecanoyl-ACP (n-C12:0ACP) + KDO(2)-lipid IV(A) => acyl carrier protein + KDO(2)-lipid IV(A) with laurate  (cytosol)
   Genes: Bacteroides_intestinalis_KLE1704__.RAST.CDS.5065

6. Endotoxin Synthesis (myristoyl transferase), EC 2.3.1.-
   KDO(2)-lipid IV(A) with laurate + Myristoyl-ACP (n-C14:0ACP) => acyl carrier protein + KDO(2)-lipid (A)  (cytosol)

7. heptosyltransferase I (LPS core synthesis), EC 2.4.1.-
   ADP-L-glycero-D-manno-heptose + KDO(2)-lipid (A) => ADP + H+ + heptosyl-kdo2-lipidA  (cytosol)

8. heptosyltransferase II (LPS core synthesis), EC 2.4.1.-
   ADP-L-glycero-D-manno-heptose + heptosyl-kdo2-lipidA => ADP + H+ + heptosyl-heptosyl-kdo2-lipidA  (cytosol)

9. LPS heptose kinase I (LPS core synthesis), EC 2.7.1.166
   ATP + heptosyl-heptosyl-kdo2-lipidA => ADP + H+ + phospho-heptosyl-heptosyl-kdo2-lipidA  (cytosol)

10. heptosyltransferase III (LPS core synthesis), EC 2.4.1.-
   ADP-L-glycero-D-manno-heptose + phospho-heptosyl-heptosyl-kdo2-lipidA => ADP + H+ + heptosyl-phospho-heptosyl-heptosyl-kdo2-lipidA  (cytosol)

11. LPS heptose kinase II (LPS core synthesis), EC 2.7.1.167
   ATP + heptosyl-phospho-heptosyl-heptosyl-kdo2-lipidA => ADP + H+ + phospho-heptosyl-phospho-heptosyl-heptosyl-kdo2-lipidA  (cytosol)

12. 3-deoxy-D-manno-octulosonic acid transferase III (LPS core biosynthesis), EC 2.4.99.12
   CMP-3-deoxy-D-manno-octulosonate + phospho-heptosyl-phospho-heptosyl-heptosyl-kdo2-lipidA => CMP + H+ + kdo-phospho-heptosyl-phospho-heptosyl-heptosyl-kdo2-lipidA  (cytosol)

13. rhamnosyltransferase I (LPS core biosynthesis), EC 2.4.1.-
   dTDP-L-rhamnose + kdo-phospho-heptosyl-phospho-heptosyl-heptosyl-kdo2-lipidA => dTDP + H+ + inner core oligosaccharide lipid A (E coli)  (cytosol)

14. glucosyltransferase I (LPS core synthesis), EC 2.4.1.-
   inner core oligosaccharide lipid A (E coli) + UDPglucose => glucosyl-inner core oligosaccharide lipid A + H+ + UDP  (cytosol)

15. galactosyltransferase I (LPS core synthesis), EC 2.4.1.-
   glucosyl-inner core oligosaccharide lipid A + UDPglucose => galactosyl-glucosyl-inner core oligosaccharide lipid A + H+ + UDP  (cytosol)

16. glucosyltransferase II (LPS core synthesis), EC 2.4.1.-
   galactosyl-glucosyl-inner core oligosaccharide lipid A + UDPglucose => glucosyl-galactosyl-glucosyl-inner core oligosaccharide lipid A + H+ + UDP  (cytosol)

17. glucosyltransferase III (LPS core synthesis), EC 2.4.1.-
   glucosyl-galactosyl-glucosyl-inner core oligosaccharide lipid A + UDPglucose => glucosyl-glucosyl-galactosyl-glucosyl-inner core oligosaccharide lipid A + H+ + UDP  (cytosol)

18. heptosyltransferase IV (LPS core synthesis), EC 2.4.1.56
   ADP-L-glycero-D-manno-heptose + glucosyl-glucosyl-galactosyl-glucosyl-inner core oligosaccharide lipid A => ADP + core oligosaccharide lipid A + H+  (cytosol)

19. 3-deoxy-D-manno-octulosonic acid transferase, EC 2.4.99.12
   CMP-3-deoxy-D-manno-octulosonate + 2,3,23-Tetrakis(beta-hydroxymyristoyl)-D-glucosaminyl-1,6-beta-D-glucosamine 1,4-bisphosphate => CMP + H+ + KDO-lipid IV(A)  (cytosol)
   Genes: Bacteroides_intestinalis_KLE1704__.RAST.CDS.3422

20. sedoheptulose 7-phosphate isomerase (reversible), EC 5.3.1.-
   Sedoheptulose 7-phosphate <=> D-Glycero-D-manno-heptose 7-phosphate  (cytosol)

21. D-glycero-D-manno-heptose 7-phosphate kinase, EC 2.7.1.167, 2.7.7.70
   ATP + D-Glycero-D-manno-heptose 7-phosphate => ADP + D-Glycero-D-manno-heptose 1,7-bisphosphate + H+  (cytosol)

22. D-glycero-D-manno-heptose 1,7-bisphosphate phosphatase, EC 3.1.3.82, 3.1.3.83
   D-Glycero-D-manno-heptose 1,7-bisphosphate + H2O => D-Glycero-D-manno-heptose 1-phosphate + phosphate  (cytosol)

23. D-glycero-D-manno-hepose 1-phosphate adenyltransferase, EC 2.7.1.167, 2.7.7.70
   ATP + D-Glycero-D-manno-heptose 1-phosphate + H+ => ADP-D-glycero-D-manno-heptose + Diphosphate  (cytosol)

24. ADP-D-glycero-D-manno-heptose epimerase, EC 5.1.3.20
   ADP-D-glycero-D-manno-heptose => ADP-L-glycero-D-manno-heptose  (cytosol)

25. dTDP-4-dehydrorhamnose reductase, reversible, EC 1.1.1.133
   dTDP-4-dehydro-6-deoxy-L-mannose(2-) + H+ + NADPH <=> dTDP-L-rhamnose + NADP+  (cytosol)
   Genes: Bacteroides_intestinalis_KLE1704__.RAST.CDS.2173 or Bacteroides_intestinalis_KLE1704__.RAST.CDS.460

26. UDP-3-O-acetylglucosamine deacetylase, EC 3.5.1.108
   H2O + UDP-3-O-(3-hydroxytetradecanoyl)-N-acetylglucosamine => Acetate + UDP-3-O-(3-hydroxytetradecanoyl)-D-glucosamine  (cytosol)

27. UDP-3-O-(3-hydroxymyristoyl)glucosamine acyltransferase, EC 2.3.1.191
   (R)-3-Hydroxytetradecanoyl-[acyl-carrier protein] + UDP-3-O-(3-hydroxytetradecanoyl)-D-glucosamine => acyl carrier protein + H+ + UDP-2,3-bis(3-hydroxytetradecanoyl)glucosamine  (cytosol)
   Genes: Bacteroides_intestinalis_KLE1704__.RAST.CDS.2384

28. Lipid A disaccaride synthase, EC 2.4.1.182
   2,3-Bis(3-hydroxytetradecanoyl)-beta-D-glucosaminyl 1-phosphate + UDP-2,3-bis(3-hydroxytetradecanoyl)glucosamine => H+ + Lipid A Disaccharide + UDP  (cytosol)
   Genes: Bacteroides_intestinalis_KLE1704__.RAST.CDS.2567

29. Tetraacyldisaccharide 4kinase, EC 2.7.1.130
   ATP + Lipid A Disaccharide => ADP + H+ + 2,3,23-Tetrakis(beta-hydroxymyristoyl)-D-glucosaminyl-1,6-beta-D-glucosamine 1,4-bisphosphate  (cytosol)
   Genes: Bacteroides_intestinalis_KLE1704__.RAST.CDS.5223

30. UDP-sugar hydrolase, EC 3.6.1.45
   H2O + UDP-2,3-bis(3-hydroxytetradecanoyl)glucosamine => 2 H+ + 2,3-Bis(3-hydroxytetradecanoyl)-beta-D-glucosaminyl 1-phosphate + UMP  (cytosol)
   Genes: Bacteroides_intestinalis_KLE1704__.RAST.CDS.4457